BiGGr 562_13960: Nitrogen metabolism
Organism: Escherichia coli (genome 562.13960)
14 reactions and 12 genes.
The model file names no subsystems; reactions are grouped by the subsystem or pathway that their identifiers have in BiGG, VMH, KEGG or MetaCyc, so a group may be only a fragment of its pathway.

reaction | equation | compartment | EC | gene rule | PMID
HCO3 equilibration reaction | CO2 + H2O ⇌ hydron + hydrogencarbonate | cytosol | - | JNBFECAK_00121 or JNBFECAK_00337 | -
Cyanate aminohydrolase | cyanate + 3 hydron + hydrogencarbonate → 2 CO2 + ammonium | cytosol | 4.2.1.104 | JNBFECAK_00338 | -
Ureidoglycolate hydrolase | H2O + 2 hydron + (-)-ureidoglycolate → CO2 + glyoxylate + 2 ammonium | cytosol | 3.5.1.116, 3.5.3.19 | JNBFECAK_00499 | -
Carbamate kinase | ATP(4-) + CO2 + ammonium ⇌ ADP(3-) + carbamoyl phosphate(2-) + 2 hydron | cytosol | 2.7.2.2 | JNBFECAK_00514 | -
NADH:flavorubredoxin oxidoreductase | hydron + NADH(2-) + 2 nitric oxide → H2O + dinitrogen oxide + NAD(1-) | cytosol | 1.7.1.14 | JNBFECAK_02702 and JNBFECAK_02701 | -
Allantoate amidinohydrolase | allantoate + H2O + 2 hydron → CO2 + ammonium + (S)-2-ureidoglycine zwitterion | cytosol | - | JNBFECAK_00509 | -
ureidoglycine aminohydrolase | H2O + (S)-2-ureidoglycine zwitterion → ammonium + (-)-ureidoglycolate | cytosol | - | JNBFECAK_00508 | -
allantoinase | 1-(5-hydroxy-2-oxo-2,3-dihydroimidazol-4-yl)urea + H2O → allantoate + hydron | cytosol | 3.5.2.5 | JNBFECAK_00505 | -
nitric oxide dioxygenase | NADPH(4-) + 2 nitric oxide + 2 dioxygen → hydron + NADP(3-) + 2 nitrate | cytosol | 1.14.12.17 | JNBFECAK_02550 | -
nitric oxide dioxygenase | NADH(2-) + 2 nitric oxide + 2 dioxygen → hydron + NAD(1-) + 2 nitrate | cytosol | 1.14.12.17 | JNBFECAK_02550 | -
4-(2-Aminoethyl)-1,2-benzenediol:oxygen oxidoreductase(deaminating)(flavin-containing) | dopaminium(1+) + H2O + dioxygen → 3,4-dihydroxyphenylacetaldehyde + hydrogen peroxide + ammonium | periplasm | 1.4.3.21, 1.4.3.4, 1.4.9.2 | JNBFECAK_01387 | -
Tyramine:oxygen oxidoreductase(deaminating)(flavin-containing) (periplasm) | H2O + dioxygen + tyraminium → (4-hydroxyphenyl)acetaldehyde + hydrogen peroxide + ammonium | periplasm | 1.4.3.21, 1.4.3.22, 1.4.3.4 | JNBFECAK_01387 | -
Phenethylamine oxidase | H2O + dioxygen + 2-phenylethanaminium → hydrogen peroxide + ammonium + phenylacetaldehyde | periplasm | 1.4.3.21, 1.4.3.22, 1.4.3.4 | JNBFECAK_01387 | -
oxamate transcarbamoylase | oxalurate + phosphate → carbamoyl phosphate(2-) + oxamate | cytosol | 2.1.3.5 | - | -

Genes: JNBFECAK_00121, JNBFECAK_00337, JNBFECAK_00505, JNBFECAK_00338, JNBFECAK_00499, JNBFECAK_00514, JNBFECAK_02550, JNBFECAK_02702, JNBFECAK_02701, JNBFECAK_01387, JNBFECAK_00509, JNBFECAK_00508